Glycerol-3-phosphate dehydrogenase [NAD(+)], cytoplasmic (gene GPD1, UniProt P21695, HMDBP00837, locus 12q12-q13); also called GPD-C, GPDH-C (part 19 of 162)

Organism: Homo sapiens

Pathways
Cardiolipin Biosynthesis CL(a-13:0/a-17:0/a-13:0/i-22:0) (SMP44323); Cardiolipin Biosynthesis CL(a-13:0/a-17:0/a-13:0/i-24:0) (SMP44324); Cardiolipin Biosynthesis CL(a-13:0/a-17:0/a-15:0/18:2(9Z,11Z)) (SMP44325); Cardiolipin Biosynthesis CL(a-13:0/a-17:0/a-15:0/a-13:0) (SMP44326); Cardiolipin Biosynthesis CL(a-13:0/a-17:0/a-15:0/a-15:0) (SMP44327); Cardiolipin Biosynthesis CL(a-13:0/a-17:0/a-15:0/a-17:0) (SMP44328); Cardiolipin Biosynthesis CL(a-13:0/a-17:0/a-15:0/a-21:0) (SMP44329); Cardiolipin Biosynthesis CL(a-13:0/a-17:0/a-15:0/a-25:0) (SMP44330); Cardiolipin Biosynthesis CL(a-13:0/a-17:0/a-15:0/i-12:0) (SMP44331); Cardiolipin Biosynthesis CL(a-13:0/a-17:0/a-15:0/i-13:0) (SMP44332); Cardiolipin Biosynthesis CL(a-13:0/a-17:0/a-15:0/i-14:0) (SMP44333); Cardiolipin Biosynthesis CL(a-13:0/a-17:0/a-15:0/i-15:0) (SMP44334); Cardiolipin Biosynthesis CL(a-13:0/a-17:0/a-15:0/i-16:0) (SMP44335); Cardiolipin Biosynthesis CL(a-13:0/a-17:0/a-15:0/i-17:0) (SMP44336); Cardiolipin Biosynthesis CL(a-13:0/a-17:0/a-15:0/i-18:0) (SMP44337); Cardiolipin Biosynthesis CL(a-13:0/a-17:0/a-15:0/i-19:0) (SMP44338); Cardiolipin Biosynthesis CL(a-13:0/a-17:0/a-15:0/i-20:0) (SMP44339); Cardiolipin Biosynthesis CL(a-13:0/a-17:0/a-15:0/i-21:0) (SMP44340); Cardiolipin Biosynthesis CL(a-13:0/a-17:0/a-15:0/i-22:0) (SMP44341); Cardiolipin Biosynthesis CL(a-13:0/a-17:0/a-15:0/i-24:0) (SMP44342); Cardiolipin Biosynthesis CL(a-13:0/a-17:0/a-17:0/18:2(9Z,11Z)) (SMP44343); Cardiolipin Biosynthesis CL(a-13:0/a-17:0/a-17:0/a-13:0) (SMP44344); Cardiolipin Biosynthesis CL(a-13:0/a-17:0/a-17:0/a-15:0) (SMP44345); Cardiolipin Biosynthesis CL(a-13:0/a-17:0/a-17:0/a-17:0) (SMP44346); Cardiolipin Biosynthesis CL(a-13:0/a-17:0/a-17:0/a-21:0) (SMP44347); Cardiolipin Biosynthesis CL(a-13:0/a-17:0/a-17:0/a-25:0) (SMP44348); Cardiolipin Biosynthesis CL(a-13:0/a-17:0/a-17:0/i-12:0) (SMP44349); Cardiolipin Biosynthesis CL(a-13:0/a-17:0/a-17:0/i-13:0) (SMP44350); Cardiolipin Biosynthesis CL(a-13:0/a-17:0/a-17:0/i-14:0) (SMP44351); Cardiolipin Biosynthesis CL(a-13:0/a-17:0/a-17:0/i-15:0) (SMP44352); Cardiolipin Biosynthesis CL(a-13:0/a-17:0/a-17:0/i-16:0) (SMP44353); Cardiolipin Biosynthesis CL(a-13:0/a-17:0/a-17:0/i-17:0) (SMP44354); Cardiolipin Biosynthesis CL(a-13:0/a-17:0/a-17:0/i-18:0) (SMP44355); Cardiolipin Biosynthesis CL(a-13:0/a-17:0/a-17:0/i-19:0) (SMP44356); Cardiolipin Biosynthesis CL(a-13:0/a-17:0/a-17:0/i-20:0) (SMP44357); Cardiolipin Biosynthesis CL(a-13:0/a-17:0/a-17:0/i-21:0) (SMP44358); Cardiolipin Biosynthesis CL(a-13:0/a-17:0/a-17:0/i-22:0) (SMP44359); Cardiolipin Biosynthesis CL(a-13:0/a-17:0/a-17:0/i-24:0) (SMP44360); Cardiolipin Biosynthesis CL(a-13:0/a-17:0/a-21:0/18:2(9Z,11Z)) (SMP44361); Cardiolipin Biosynthesis CL(a-13:0/a-17:0/a-21:0/a-13:0) (SMP44362); Cardiolipin Biosynthesis CL(a-13:0/a-17:0/a-21:0/a-15:0) (SMP44363); Cardiolipin Biosynthesis CL(a-13:0/a-17:0/a-21:0/a-17:0) (SMP44364); Cardiolipin Biosynthesis CL(a-13:0/a-17:0/a-21:0/a-21:0) (SMP44365); Cardiolipin Biosynthesis CL(a-13:0/a-17:0/a-21:0/a-25:0) (SMP44366); Cardiolipin Biosynthesis CL(a-13:0/a-17:0/a-21:0/i-12:0) (SMP44367); Cardiolipin Biosynthesis CL(a-13:0/a-17:0/a-21:0/i-13:0) (SMP44368); Cardiolipin Biosynthesis CL(a-13:0/a-17:0/a-21:0/i-14:0) (SMP44369); Cardiolipin Biosynthesis CL(a-13:0/a-17:0/a-21:0/i-15:0) (SMP44370); Cardiolipin Biosynthesis CL(a-13:0/a-17:0/a-21:0/i-16:0) (SMP44371); Cardiolipin Biosynthesis CL(a-13:0/a-17:0/a-21:0/i-17:0) (SMP44372); Cardiolipin Biosynthesis CL(a-13:0/a-17:0/a-21:0/i-18:0) (SMP44373); Cardiolipin Biosynthesis CL(a-13:0/a-17:0/a-21:0/i-19:0) (SMP44374); Cardiolipin Biosynthesis CL(a-13:0/a-17:0/a-21:0/i-20:0) (SMP44375); Cardiolipin Biosynthesis CL(a-13:0/a-17:0/a-21:0/i-21:0) (SMP44376); Cardiolipin Biosynthesis CL(a-13:0/a-17:0/a-21:0/i-22:0) (SMP44377); Cardiolipin Biosynthesis CL(a-13:0/a-17:0/a-21:0/i-24:0) (SMP44378); Cardiolipin Biosynthesis CL(a-13:0/a-17:0/a-25:0/18:2(9Z,11Z)) (SMP44379); Cardiolipin Biosynthesis CL(a-13:0/a-17:0/a-25:0/a-13:0) (SMP44380); Cardiolipin Biosynthesis CL(a-13:0/a-17:0/a-25:0/a-15:0) (SMP44381); Cardiolipin Biosynthesis CL(a-13:0/a-17:0/a-25:0/a-21:0) (SMP44382); Cardiolipin Biosynthesis CL(a-13:0/a-17:0/a-25:0/a-25:0) (SMP44383); Cardiolipin Biosynthesis CL(a-13:0/a-17:0/a-25:0/i-12:0) (SMP44384); Cardiolipin Biosynthesis CL(a-13:0/a-17:0/a-25:0/i-13:0) (SMP44385); Cardiolipin Biosynthesis CL(a-13:0/a-17:0/a-25:0/i-14:0) (SMP44386); Cardiolipin Biosynthesis CL(a-13:0/a-17:0/a-25:0/i-15:0) (SMP44387); Cardiolipin Biosynthesis CL(a-13:0/a-17:0/a-25:0/i-16:0) (SMP44388); Cardiolipin Biosynthesis CL(a-13:0/a-17:0/a-25:0/i-17:0) (SMP44389); Cardiolipin Biosynthesis CL(a-13:0/a-17:0/a-25:0/i-18:0) (SMP44390); Cardiolipin Biosynthesis CL(a-13:0/a-17:0/a-25:0/i-19:0) (SMP44391); Cardiolipin Biosynthesis CL(a-13:0/a-17:0/a-25:0/i-20:0) (SMP44392); Cardiolipin Biosynthesis CL(a-13:0/a-17:0/a-25:0/i-21:0) (SMP44393); Cardiolipin Biosynthesis CL(a-13:0/a-17:0/a-25:0/i-22:0) (SMP44394); Cardiolipin Biosynthesis CL(a-13:0/a-17:0/a-25:0/i-24:0) (SMP44395); Cardiolipin Biosynthesis CL(a-13:0/a-17:0/i-12:0/18:2(9Z,11Z)) (SMP44396); Cardiolipin Biosynthesis CL(a-13:0/a-17:0/i-12:0/a-13:0) (SMP44397); Cardiolipin Biosynthesis CL(a-13:0/a-17:0/i-12:0/a-15:0) (SMP44398); Cardiolipin Biosynthesis CL(a-13:0/a-17:0/i-12:0/a-17:0) (SMP44399); Cardiolipin Biosynthesis CL(a-13:0/a-17:0/i-12:0/a-21:0) (SMP44400); Cardiolipin Biosynthesis CL(a-13:0/a-17:0/i-12:0/a-25:0) (SMP44401); Cardiolipin Biosynthesis CL(a-13:0/a-17:0/i-12:0/i-12:0) (SMP44402); Cardiolipin Biosynthesis CL(a-13:0/a-17:0/i-12:0/i-13:0) (SMP44403); Cardiolipin Biosynthesis CL(a-13:0/a-17:0/i-12:0/i-14:0) (SMP44404); Cardiolipin Biosynthesis CL(a-13:0/a-17:0/i-12:0/i-15:0) (SMP44405); Cardiolipin Biosynthesis CL(a-13:0/a-17:0/i-12:0/i-16:0) (SMP44406); Cardiolipin Biosynthesis CL(a-13:0/a-17:0/i-12:0/i-17:0) (SMP44407); Cardiolipin Biosynthesis CL(a-13:0/a-17:0/i-12:0/i-18:0) (SMP44408); Cardiolipin Biosynthesis CL(a-13:0/a-17:0/i-12:0/i-19:0) (SMP44409); Cardiolipin Biosynthesis CL(a-13:0/a-17:0/i-12:0/i-21:0) (SMP44410); Cardiolipin Biosynthesis CL(a-13:0/a-17:0/i-12:0/i-22:0) (SMP44411); Cardiolipin Biosynthesis CL(a-13:0/a-17:0/i-12:0/i-24:0) (SMP44412); Cardiolipin Biosynthesis CL(a-13:0/a-17:0/i-13:0/18:2(9Z,11Z)) (SMP44413); Cardiolipin Biosynthesis CL(a-13:0/a-17:0/i-13:0/a-13:0) (SMP44414); Cardiolipin Biosynthesis CL(a-13:0/a-17:0/i-13:0/a-15:0) (SMP44415); Cardiolipin Biosynthesis CL(a-13:0/a-17:0/i-13:0/a-17:0) (SMP44416); Cardiolipin Biosynthesis CL(a-13:0/a-17:0/i-13:0/a-21:0) (SMP44417); Cardiolipin Biosynthesis CL(a-13:0/a-17:0/i-13:0/a-25:0) (SMP44418); Cardiolipin Biosynthesis CL(a-13:0/a-17:0/i-13:0/i-12:0) (SMP44419); Cardiolipin Biosynthesis CL(a-13:0/a-17:0/i-13:0/i-13:0) (SMP44420); Cardiolipin Biosynthesis CL(a-13:0/a-17:0/i-13:0/i-14:0) (SMP44421); Cardiolipin Biosynthesis CL(a-13:0/a-17:0/i-13:0/i-15:0) (SMP44422); Cardiolipin Biosynthesis CL(a-13:0/a-17:0/i-13:0/i-16:0) (SMP44423); Cardiolipin Biosynthesis CL(a-13:0/a-17:0/i-13:0/i-17:0) (SMP44424); Cardiolipin Biosynthesis CL(a-13:0/a-17:0/i-13:0/i-18:0) (SMP44425); Cardiolipin Biosynthesis CL(a-13:0/a-17:0/i-13:0/i-19:0) (SMP44426); Cardiolipin Biosynthesis CL(a-13:0/a-17:0/i-13:0/i-20:0) (SMP44427); Cardiolipin Biosynthesis CL(a-13:0/a-17:0/i-13:0/i-21:0) (SMP44428); Cardiolipin Biosynthesis CL(a-13:0/a-17:0/i-13:0/i-22:0) (SMP44429); Cardiolipin Biosynthesis CL(a-13:0/a-17:0/i-13:0/i-24:0) (SMP44430); Cardiolipin Biosynthesis CL(a-13:0/a-17:0/i-14:0/18:2(9Z,11Z)) (SMP44431); Cardiolipin Biosynthesis CL(a-13:0/a-17:0/i-14:0/a-13:0) (SMP44432); Cardiolipin Biosynthesis CL(a-13:0/a-17:0/i-14:0/a-15:0) (SMP44433); Cardiolipin Biosynthesis CL(a-13:0/a-17:0/i-14:0/a-17:0) (SMP44434); Cardiolipin Biosynthesis CL(a-13:0/a-17:0/i-14:0/a-21:0) (SMP44435); Cardiolipin Biosynthesis CL(a-13:0/a-17:0/i-14:0/a-25:0) (SMP44436); Cardiolipin Biosynthesis CL(a-13:0/a-17:0/i-14:0/i-12:0) (SMP44437); Cardiolipin Biosynthesis CL(a-13:0/a-17:0/i-14:0/i-13:0) (SMP44438); Cardiolipin Biosynthesis CL(a-13:0/a-17:0/i-14:0/i-14:0) (SMP44439); Cardiolipin Biosynthesis CL(a-13:0/a-17:0/i-14:0/i-15:0) (SMP44440); Cardiolipin Biosynthesis CL(a-13:0/a-17:0/i-14:0/i-16:0) (SMP44441); Cardiolipin Biosynthesis CL(a-13:0/a-17:0/i-14:0/i-17:0) (SMP44442); Cardiolipin Biosynthesis CL(a-13:0/a-17:0/i-14:0/i-18:0) (SMP44443); Cardiolipin Biosynthesis CL(a-13:0/a-17:0/i-14:0/i-19:0) (SMP44444); Cardiolipin Biosynthesis CL(a-13:0/a-17:0/i-14:0/i-20:0) (SMP44445); Cardiolipin Biosynthesis CL(a-13:0/a-17:0/i-14:0/i-21:0) (SMP44446); Cardiolipin Biosynthesis CL(a-13:0/a-17:0/i-14:0/i-22:0) (SMP44447); Cardiolipin Biosynthesis CL(a-13:0/a-17:0/i-14:0/i-24:0) (SMP44448); Cardiolipin Biosynthesis CL(a-13:0/a-17:0/i-15:0/18:2(9Z,11Z)) (SMP44449); Cardiolipin Biosynthesis CL(a-13:0/a-17:0/i-15:0/a-13:0) (SMP44450); Cardiolipin Biosynthesis CL(a-13:0/a-17:0/i-15:0/a-15:0) (SMP44451); Cardiolipin Biosynthesis CL(a-13:0/a-17:0/i-15:0/a-17:0) (SMP44452); Cardiolipin Biosynthesis CL(a-13:0/a-17:0/i-15:0/a-21:0) (SMP44453); Cardiolipin Biosynthesis CL(a-13:0/a-17:0/i-15:0/a-25:0) (SMP44454); Cardiolipin Biosynthesis CL(a-13:0/a-17:0/i-15:0/i-12:0) (SMP44455); Cardiolipin Biosynthesis CL(a-13:0/a-17:0/i-15:0/i-13:0) (SMP44456); Cardiolipin Biosynthesis CL(a-13:0/a-17:0/i-15:0/i-14:0) (SMP44457); Cardiolipin Biosynthesis CL(a-13:0/a-17:0/i-15:0/i-15:0) (SMP44458); Cardiolipin Biosynthesis CL(a-13:0/a-17:0/i-15:0/i-16:0) (SMP44459); Cardiolipin Biosynthesis CL(a-13:0/a-17:0/i-15:0/i-17:0) (SMP44460); Cardiolipin Biosynthesis CL(a-13:0/a-17:0/i-15:0/i-18:0) (SMP44461); Cardiolipin Biosynthesis CL(a-13:0/a-17:0/i-15:0/i-19:0) (SMP44462); Cardiolipin Biosynthesis CL(a-13:0/a-17:0/i-15:0/i-20:0) (SMP44463); Cardiolipin Biosynthesis CL(a-13:0/a-17:0/i-15:0/i-21:0) (SMP44464); Cardiolipin Biosynthesis CL(a-13:0/a-17:0/i-15:0/i-22:0) (SMP44465); Cardiolipin Biosynthesis CL(a-13:0/a-17:0/i-15:0/i-24:0) (SMP44466); Cardiolipin Biosynthesis CL(a-13:0/a-17:0/i-16:0/18:2(9Z,11Z)) (SMP44467); Cardiolipin Biosynthesis CL(a-13:0/a-17:0/i-16:0/a-13:0) (SMP44468); Cardiolipin Biosynthesis CL(a-13:0/a-17:0/i-16:0/a-15:0) (SMP44469); Cardiolipin Biosynthesis CL(a-13:0/a-17:0/i-16:0/a-17:0) (SMP44470); Cardiolipin Biosynthesis CL(a-13:0/a-17:0/i-16:0/a-21:0) (SMP44471); Cardiolipin Biosynthesis CL(a-13:0/a-17:0/i-16:0/a-25:0) (SMP44472); Cardiolipin Biosynthesis CL(a-13:0/a-17:0/i-16:0/i-12:0) (SMP44473); Cardiolipin Biosynthesis CL(a-13:0/a-17:0/i-16:0/i-13:0) (SMP44474); Cardiolipin Biosynthesis CL(a-13:0/a-17:0/i-16:0/i-14:0) (SMP44475); Cardiolipin Biosynthesis CL(a-13:0/a-17:0/i-16:0/i-15:0) (SMP44476); Cardiolipin Biosynthesis CL(a-13:0/a-17:0/i-16:0/i-16:0) (SMP44477); Cardiolipin Biosynthesis CL(a-13:0/a-17:0/i-16:0/i-17:0) (SMP44478); Cardiolipin Biosynthesis CL(a-13:0/a-17:0/i-16:0/i-18:0) (SMP44479); Cardiolipin Biosynthesis CL(a-13:0/a-17:0/i-16:0/i-19:0) (SMP44480); Cardiolipin Biosynthesis CL(a-13:0/a-17:0/i-16:0/i-20:0) (SMP44481); Cardiolipin Biosynthesis CL(a-13:0/a-17:0/i-16:0/i-21:0) (SMP44482); Cardiolipin Biosynthesis CL(a-13:0/a-17:0/i-16:0/i-22:0) (SMP44483); Cardiolipin Biosynthesis CL(a-13:0/a-17:0/i-16:0/i-24:0) (SMP44484); Cardiolipin Biosynthesis CL(a-13:0/a-17:0/i-17:0/18:2(9Z,11Z)) (SMP44485); Cardiolipin Biosynthesis CL(a-13:0/a-17:0/i-17:0/a-13:0) (SMP44486); Cardiolipin Biosynthesis CL(a-13:0/a-17:0/i-17:0/a-15:0) (SMP44487); Cardiolipin Biosynthesis CL(a-13:0/a-17:0/i-17:0/a-17:0) (SMP44488); Cardiolipin Biosynthesis CL(a-13:0/a-17:0/i-17:0/a-21:0) (SMP44489); Cardiolipin Biosynthesis CL(a-13:0/a-17:0/i-17:0/a-25:0) (SMP44490); Cardiolipin Biosynthesis CL(a-13:0/a-17:0/i-17:0/i-12:0) (SMP44491); Cardiolipin Biosynthesis CL(a-13:0/a-17:0/i-17:0/i-13:0) (SMP44492); Cardiolipin Biosynthesis CL(a-13:0/a-17:0/i-17:0/i-14:0) (SMP44493); Cardiolipin Biosynthesis CL(a-13:0/a-17:0/i-17:0/i-15:0) (SMP44494); Cardiolipin Biosynthesis CL(a-13:0/a-17:0/i-17:0/i-16:0) (SMP44495); Cardiolipin Biosynthesis CL(a-13:0/a-17:0/i-17:0/i-17:0) (SMP44496); Cardiolipin Biosynthesis CL(a-13:0/a-17:0/i-17:0/i-18:0) (SMP44497); Cardiolipin Biosynthesis CL(a-13:0/a-17:0/i-17:0/i-19:0) (SMP44498); Cardiolipin Biosynthesis CL(a-13:0/a-17:0/i-17:0/i-20:0) (SMP44499); Cardiolipin Biosynthesis CL(a-13:0/a-17:0/i-17:0/i-21:0) (SMP44500); Cardiolipin Biosynthesis CL(a-13:0/a-17:0/i-17:0/i-22:0) (SMP44501); Cardiolipin Biosynthesis CL(a-13:0/a-17:0/i-17:0/i-24:0) (SMP44502); Cardiolipin Biosynthesis CL(a-13:0/a-17:0/i-18:0/18:2(9Z,11Z)) (SMP44503); Cardiolipin Biosynthesis CL(a-13:0/a-17:0/i-18:0/a-13:0) (SMP44504); Cardiolipin Biosynthesis CL(a-13:0/a-17:0/i-18:0/a-15:0) (SMP44505); Cardiolipin Biosynthesis CL(a-13:0/a-17:0/i-18:0/a-17:0) (SMP44506); Cardiolipin Biosynthesis CL(a-13:0/a-17:0/i-18:0/a-21:0) (SMP44507); Cardiolipin Biosynthesis CL(a-13:0/a-17:0/i-18:0/a-25:0) (SMP44508); Cardiolipin Biosynthesis CL(a-13:0/a-17:0/i-18:0/i-12:0) (SMP44509); Cardiolipin Biosynthesis CL(a-13:0/a-17:0/i-18:0/i-13:0) (SMP44510); Cardiolipin Biosynthesis CL(a-13:0/a-17:0/i-18:0/i-14:0) (SMP44511); Cardiolipin Biosynthesis CL(a-13:0/a-17:0/i-18:0/i-15:0) (SMP44512); Cardiolipin Biosynthesis CL(a-13:0/a-17:0/i-18:0/i-16:0) (SMP44513); Cardiolipin Biosynthesis CL(a-13:0/a-17:0/i-18:0/i-17:0) (SMP44514); Cardiolipin Biosynthesis CL(a-13:0/a-17:0/i-18:0/i-18:0) (SMP44515); Cardiolipin Biosynthesis CL(a-13:0/a-17:0/i-18:0/i-19:0) (SMP44516); Cardiolipin Biosynthesis CL(a-13:0/a-17:0/i-18:0/i-20:0) (SMP44517); Cardiolipin Biosynthesis CL(a-13:0/a-17:0/i-18:0/i-21:0) (SMP44518); Cardiolipin Biosynthesis CL(a-13:0/a-17:0/i-18:0/i-22:0) (SMP44519); Cardiolipin Biosynthesis CL(a-13:0/a-17:0/i-18:0/i-24:0) (SMP44520); Cardiolipin Biosynthesis CL(a-13:0/a-17:0/i-19:0/18:2(9Z,11Z)) (SMP44521); Cardiolipin Biosynthesis CL(a-13:0/a-17:0/i-19:0/a-13:0) (SMP44522); Cardiolipin Biosynthesis CL(a-13:0/a-17:0/i-19:0/a-15:0) (SMP44523); Cardiolipin Biosynthesis CL(a-13:0/a-17:0/i-19:0/a-17:0) (SMP44524); Cardiolipin Biosynthesis CL(a-13:0/a-17:0/i-19:0/a-21:0) (SMP44525); Cardiolipin Biosynthesis CL(a-13:0/a-17:0/i-19:0/a-25:0) (SMP44526); Cardiolipin Biosynthesis CL(a-13:0/a-17:0/i-19:0/i-12:0) (SMP44527); Cardiolipin Biosynthesis CL(a-13:0/a-17:0/i-19:0/i-13:0) (SMP44528); Cardiolipin Biosynthesis CL(a-13:0/a-17:0/i-19:0/i-14:0) (SMP44529); Cardiolipin Biosynthesis CL(a-13:0/a-17:0/i-19:0/i-15:0) (SMP44530); Cardiolipin Biosynthesis CL(a-13:0/a-17:0/i-19:0/i-16:0) (SMP44531); Cardiolipin Biosynthesis CL(a-13:0/a-17:0/i-19:0/i-17:0) (SMP44532); Cardiolipin Biosynthesis CL(a-13:0/a-17:0/i-19:0/i-18:0) (SMP44533); Cardiolipin Biosynthesis CL(a-13:0/a-17:0/i-19:0/i-19:0) (SMP44534); Cardiolipin Biosynthesis CL(a-13:0/a-17:0/i-19:0/i-20:0) (SMP44535); Cardiolipin Biosynthesis CL(a-13:0/a-17:0/i-19:0/i-21:0) (SMP44536); Cardiolipin Biosynthesis CL(a-13:0/a-17:0/i-19:0/i-22:0) (SMP44537); Cardiolipin Biosynthesis CL(a-13:0/a-17:0/i-19:0/i-24:0) (SMP44538); Cardiolipin Biosynthesis CL(a-13:0/a-17:0/i-20:0/18:2(9Z,11Z)) (SMP44539); Cardiolipin Biosynthesis CL(a-13:0/a-17:0/i-20:0/a-13:0) (SMP44540); Cardiolipin Biosynthesis CL(a-13:0/a-17:0/i-20:0/a-15:0) (SMP44541); Cardiolipin Biosynthesis CL(a-13:0/a-17:0/i-20:0/a-17:0) (SMP44542); Cardiolipin Biosynthesis CL(a-13:0/a-17:0/i-20:0/a-21:0) (SMP44543); Cardiolipin Biosynthesis CL(a-13:0/a-17:0/i-20:0/a-25:0) (SMP44544); Cardiolipin Biosynthesis CL(a-13:0/a-17:0/i-20:0/i-12:0) (SMP44545); Cardiolipin Biosynthesis CL(a-13:0/a-17:0/i-20:0/i-13:0) (SMP44546); Cardiolipin Biosynthesis CL(a-13:0/a-17:0/i-20:0/i-14:0) (SMP44547); Cardiolipin Biosynthesis CL(a-13:0/a-17:0/i-20:0/i-15:0) (SMP44548); Cardiolipin Biosynthesis CL(a-13:0/a-17:0/i-20:0/i-16:0) (SMP44549); Cardiolipin Biosynthesis CL(a-13:0/a-17:0/i-20:0/i-17:0) (SMP44550); Cardiolipin Biosynthesis CL(a-13:0/a-17:0/i-20:0/i-18:0) (SMP44551); Cardiolipin Biosynthesis CL(a-13:0/a-17:0/i-20:0/i-19:0) (SMP44552); Cardiolipin Biosynthesis CL(a-13:0/a-17:0/i-20:0/i-20:0) (SMP44553); Cardiolipin Biosynthesis CL(a-13:0/a-17:0/i-20:0/i-21:0) (SMP44554); Cardiolipin Biosynthesis CL(a-13:0/a-17:0/i-20:0/i-22:0) (SMP44555); Cardiolipin Biosynthesis CL(a-13:0/a-17:0/i-20:0/i-24:0) (SMP44556); Cardiolipin Biosynthesis CL(a-13:0/a-17:0/i-21:0/18:2(9Z,11Z)) (SMP44557); Cardiolipin Biosynthesis CL(a-13:0/a-17:0/i-21:0/a-13:0) (SMP44558); Cardiolipin Biosynthesis CL(a-13:0/a-17:0/i-21:0/a-15:0) (SMP44559); Cardiolipin Biosynthesis CL(a-13:0/a-17:0/i-21:0/a-17:0) (SMP44560); Cardiolipin Biosynthesis CL(a-13:0/a-17:0/i-21:0/a-21:0) (SMP44561); Cardiolipin Biosynthesis CL(a-13:0/a-17:0/i-21:0/a-25:0) (SMP44562); Cardiolipin Biosynthesis CL(a-13:0/a-17:0/i-21:0/i-12:0) (SMP44563); Cardiolipin Biosynthesis CL(a-13:0/a-17:0/i-21:0/i-13:0) (SMP44564); Cardiolipin Biosynthesis CL(a-13:0/a-17:0/i-21:0/i-14:0) (SMP44565); Cardiolipin Biosynthesis CL(a-13:0/a-17:0/i-21:0/i-15:0) (SMP44566); Cardiolipin Biosynthesis CL(a-13:0/a-17:0/i-21:0/i-16:0) (SMP44567); Cardiolipin Biosynthesis CL(a-13:0/a-17:0/i-21:0/i-17:0) (SMP44568); Cardiolipin Biosynthesis CL(a-13:0/a-17:0/i-21:0/i-18:0) (SMP44569); Cardiolipin Biosynthesis CL(a-13:0/a-17:0/i-21:0/i-19:0) (SMP44570); Cardiolipin Biosynthesis CL(a-13:0/a-17:0/i-21:0/i-20:0) (SMP44571); Cardiolipin Biosynthesis CL(a-13:0/a-17:0/i-21:0/i-21:0) (SMP44572); Cardiolipin Biosynthesis CL(a-13:0/a-17:0/i-21:0/i-22:0) (SMP44573); Cardiolipin Biosynthesis CL(a-13:0/a-17:0/i-21:0/i-24:0) (SMP44574); Cardiolipin Biosynthesis CL(a-13:0/a-17:0/i-22:0/18:2(9Z,11Z)) (SMP44575); Cardiolipin Biosynthesis CL(a-13:0/a-17:0/i-22:0/a-13:0) (SMP44576); Cardiolipin Biosynthesis CL(a-13:0/a-17:0/i-22:0/a-15:0) (SMP44577); Cardiolipin Biosynthesis CL(a-13:0/a-17:0/i-22:0/a-17:0) (SMP44578); Cardiolipin Biosynthesis CL(a-13:0/a-17:0/i-22:0/a-21:0) (SMP44579); Cardiolipin Biosynthesis CL(a-13:0/a-17:0/i-22:0/a-25:0) (SMP44580); Cardiolipin Biosynthesis CL(a-13:0/a-17:0/i-22:0/i-12:0) (SMP44581); Cardiolipin Biosynthesis CL(a-13:0/a-17:0/i-22:0/i-13:0) (SMP44582); Cardiolipin Biosynthesis CL(a-13:0/a-17:0/i-22:0/i-14:0) (SMP44583); Cardiolipin Biosynthesis CL(a-13:0/a-17:0/i-22:0/i-15:0) (SMP44584); Cardiolipin Biosynthesis CL(a-13:0/a-17:0/i-22:0/i-16:0) (SMP44585); Cardiolipin Biosynthesis CL(a-13:0/a-17:0/i-22:0/i-17:0) (SMP44586); Cardiolipin Biosynthesis CL(a-13:0/a-17:0/i-22:0/i-18:0) (SMP44587); Cardiolipin Biosynthesis CL(a-13:0/a-17:0/i-22:0/i-19:0) (SMP44588); Cardiolipin Biosynthesis CL(a-13:0/a-17:0/i-22:0/i-20:0) (SMP44589); Cardiolipin Biosynthesis CL(a-13:0/a-17:0/i-22:0/i-21:0) (SMP44590); Cardiolipin Biosynthesis CL(a-13:0/a-17:0/i-22:0/i-22:0) (SMP44591); Cardiolipin Biosynthesis CL(a-13:0/a-17:0/i-22:0/i-24:0) (SMP44592); Cardiolipin Biosynthesis CL(a-13:0/a-17:0/i-24:0/18:2(9Z,11Z)) (SMP44593); Cardiolipin Biosynthesis CL(a-13:0/a-17:0/i-24:0/a-13:0) (SMP44594); Cardiolipin Biosynthesis CL(a-13:0/a-17:0/i-24:0/a-15:0) (SMP44595); Cardiolipin Biosynthesis CL(a-13:0/a-17:0/i-24:0/a-17:0) (SMP44596); Cardiolipin Biosynthesis CL(a-13:0/a-17:0/i-24:0/a-21:0) (SMP44597); Cardiolipin Biosynthesis CL(a-13:0/a-17:0/i-24:0/a-25:0) (SMP44598); Cardiolipin Biosynthesis CL(a-13:0/a-17:0/i-24:0/i-12:0) (SMP44599); Cardiolipin Biosynthesis CL(a-13:0/a-17:0/i-24:0/i-13:0) (SMP44600); Cardiolipin Biosynthesis CL(a-13:0/a-17:0/i-24:0/i-14:0) (SMP44601); Cardiolipin Biosynthesis CL(a-13:0/a-17:0/i-24:0/i-15:0) (SMP44602); Cardiolipin Biosynthesis CL(a-13:0/a-17:0/i-24:0/i-16:0) (SMP44603); Cardiolipin Biosynthesis CL(a-13:0/a-17:0/i-24:0/i-17:0) (SMP44604); Cardiolipin Biosynthesis CL(a-13:0/a-17:0/i-24:0/i-18:0) (SMP44605); Cardiolipin Biosynthesis CL(a-13:0/a-17:0/i-24:0/i-19:0) (SMP44606); Cardiolipin Biosynthesis CL(a-13:0/a-17:0/i-24:0/i-20:0) (SMP44607); Cardiolipin Biosynthesis CL(a-13:0/a-17:0/i-24:0/i-21:0) (SMP44608); Cardiolipin Biosynthesis CL(a-13:0/a-17:0/i-24:0/i-22:0) (SMP44609); Cardiolipin Biosynthesis CL(a-13:0/a-17:0/i-24:0/i-24:0) (SMP44610); Cardiolipin Biosynthesis CL(a-13:0/a-21:0/18:2(9Z,11Z)/18:2(9Z,11Z)) (SMP44611); Cardiolipin Biosynthesis CL(a-13:0/a-21:0/18:2(9Z,11Z)/a-13:0) (SMP44612); Cardiolipin Biosynthesis CL(a-13:0/a-21:0/18:2(9Z,11Z)/a-15:0) (SMP44613); Cardiolipin Biosynthesis CL(a-13:0/a-21:0/18:2(9Z,11Z)/a-17:0) (SMP44614); Cardiolipin Biosynthesis CL(a-13:0/a-21:0/18:2(9Z,11Z)/a-21:0) (SMP44615); Cardiolipin Biosynthesis CL(a-13:0/a-21:0/18:2(9Z,11Z)/a-25:0) (SMP44616); Cardiolipin Biosynthesis CL(a-13:0/a-21:0/18:2(9Z,11Z)/i-12:0) (SMP44617); Cardiolipin Biosynthesis CL(a-13:0/a-21:0/18:2(9Z,11Z)/i-13:0) (SMP44618); Cardiolipin Biosynthesis CL(a-13:0/a-21:0/18:2(9Z,11Z)/i-14:0) (SMP44619); Cardiolipin Biosynthesis CL(a-13:0/a-21:0/18:2(9Z,11Z)/i-15:0) (SMP44620); Cardiolipin Biosynthesis CL(a-13:0/a-21:0/18:2(9Z,11Z)/i-16:0) (SMP44621); Cardiolipin Biosynthesis CL(a-13:0/a-21:0/18:2(9Z,11Z)/i-17:0) (SMP44622); Cardiolipin Biosynthesis CL(a-13:0/a-21:0/18:2(9Z,11Z)/i-18:0) (SMP44623); Cardiolipin Biosynthesis CL(a-13:0/a-21:0/18:2(9Z,11Z)/i-19:0) (SMP44624); Cardiolipin Biosynthesis CL(a-13:0/a-21:0/18:2(9Z,11Z)/i-20:0) (SMP44625); Cardiolipin Biosynthesis CL(a-13:0/a-21:0/18:2(9Z,11Z)/i-21:0) (SMP44626); Cardiolipin Biosynthesis CL(a-13:0/a-21:0/18:2(9Z,11Z)/i-22:0) (SMP44627); Cardiolipin Biosynthesis CL(a-13:0/a-21:0/18:2(9Z,11Z)/i-24:0) (SMP44628); Cardiolipin Biosynthesis CL(a-13:0/a-21:0/a-13:0/18:2(9Z,11Z)) (SMP44629); Cardiolipin Biosynthesis CL(a-13:0/a-21:0/a-13:0/a-13:0) (SMP44630); Cardiolipin Biosynthesis CL(a-13:0/a-21:0/a-13:0/a-15:0) (SMP44631); Cardiolipin Biosynthesis CL(a-13:0/a-21:0/a-13:0/a-17:0) (SMP44632); Cardiolipin Biosynthesis CL(a-13:0/a-21:0/a-13:0/a-21:0) (SMP44633); Cardiolipin Biosynthesis CL(a-13:0/a-21:0/a-13:0/a-25:0) (SMP44634); Cardiolipin Biosynthesis CL(a-13:0/a-21:0/a-13:0/i-12:0) (SMP44635); Cardiolipin Biosynthesis CL(a-13:0/a-21:0/a-13:0/i-13:0) (SMP44636); Cardiolipin Biosynthesis CL(a-13:0/a-21:0/a-13:0/i-14:0) (SMP44637); Cardiolipin Biosynthesis CL(a-13:0/a-21:0/a-13:0/i-15:0) (SMP44638); Cardiolipin Biosynthesis CL(a-13:0/a-21:0/a-13:0/i-16:0) (SMP44639); Cardiolipin Biosynthesis CL(a-13:0/a-21:0/a-13:0/i-17:0) (SMP44640); Cardiolipin Biosynthesis CL(a-13:0/a-21:0/a-13:0/i-18:0) (SMP44641); Cardiolipin Biosynthesis CL(a-13:0/a-21:0/a-13:0/i-19:0) (SMP44642)